One subsystem of Lactobacillus plantarum strain FlyG9.1.4 (Tjmoutinho/Lactobacillus), a genome-scale metabolic model of Lactiplantibacillus plantarum: 3 reactions and 3 genes.
The model file names no subsystems; reactions are grouped by the subsystem or pathway that their identifiers have in BiGG, VMH, KEGG or MetaCyc, so a group may be only a fragment of its pathway.

reaction | equation | compartment | EC | gene rule | PMID
CTP:ethanolamine-phosphate cytidylyltransferase | CTP + Ciliatine <=> PPi + H+ + CMPciliatine | cytosol | 2.7.7.14 | 1590_._606_._peg_._3297 | -
(2-Aminoethyl)phosphonate:pyruvate aminotransferase | Pyruvate + Ciliatine <=> L-Alanine + Phosphonoacetaldehyde | cytosol | 2.6.1.37 | 1590_._606_._peg_._684 | -
2-Phosphonoacetaldehyde phosphonohydrolase | H2O + Phosphonoacetaldehyde => Phosphate + H+ + Acetaldehyde | cytosol | 3.11.1.1 | 1590_._606_._peg_._683 | -

Genes: 1590_._606_._peg_._3297, 1590_._606_._peg_._683, 1590_._606_._peg_._684

Subsystem: Phosphonate and phosphinate metabolism